# alpha-Linolenic acid metabolism - Campylobacter lari CCUG 22395
KEGG pathway clq00592
Organism: Campylobacter lari CCUG 22395 (Prokaryotes > Bacteria > Campylobacterota > Campylobacter)
Genes are placed on KEGG's reference pathway by orthology. The organism may not use every step.
Class: Metabolism > Lipid metabolism

Reactions:
Phosphatidylcholine => (9Z,12Z,15Z)-Octadecatrienoic acid. Phosphatidylcholine + H2O <=> 1-Acyl-sn-glycero-3-phosphocholine + (9Z,12Z,15Z)-Octadecatrienoic acid (R07859, EC 3.1.1.4). Catalysed by phospholipase A1/A2: pldA (UPTC4110_1513).
Phosphatidylcholine => (9Z,12Z,15Z)-Octadecatrienoic acid. Phosphatidylcholine + H2O <=> 2-Acyl-sn-glycero-3-phosphocholine + (9Z,12Z,15Z)-Octadecatrienoic acid (R07860, EC 3.1.1.32). Catalysed by phospholipase A1/A2: pldA.
